A KEGG organism pathway
Organism: Polaribacter sp. BM10 (Prokaryotes > Bacteria > Bacteroidota > Polaribacter)
Genes are placed on KEGG's reference pathway by orthology. The organism may not use every step.

## Reaction sequence 1
Step 1: D-Fructose 6-phosphate + D-Glyceraldehyde 3-phosphate <=> D-Erythrose 4-phosphate + D-Xylulose 5-phosphate (R01067, EC 2.2.1.1). Catalysed by transketolase: BXQ17_03475, BXQ17_02360.
Step 2: D-Erythrose 4-phosphate + D-Fructose 6-phosphate <=> Sedoheptulose 7-phosphate + D-Glyceraldehyde 3-phosphate. Sedoheptulose 7-phosphate + D-Glyceraldehyde 3-phosphate <=> D-Erythrose 4-phosphate + D-Fructose 6-phosphate (R08575, EC 2.2.1.2). Catalysed by transaldolase: BXQ17_05170.
Step 3: Sedoheptulose 7-phosphate + D-Glyceraldehyde 3-phosphate <=> D-Ribose 5-phosphate + D-Xylulose 5-phosphate (R01641, EC 2.2.1.1). Catalysed by transketolase: BXQ17_03475, BXQ17_02360.
Step 4: D-Xylulose 5-phosphate <=> D-Ribulose 5-phosphate. D-Ribulose 5-phosphate <=> D-Xylulose 5-phosphate (R01529, EC 5.1.3.1). Catalysed by ribulose-phosphate 3-epimerase: BXQ17_12860.
Step 5: D-Ribulose 5-phosphate <=> D-Ribose 5-phosphate. D-Ribose 5-phosphate <=> D-Ribulose 5-phosphate (R01056, EC 5.3.1.6). Catalysed by ribose 5-phosphate isomerase B: BXQ17_10825.

## Reaction sequence 2 (genes listed for only part of it)
Step 1: beta-D-Glucose 6-phosphate => D-Glucono-1,5-lactone 6-phosphate. Reaction R02736 or R10907. No gene is listed for this step.
Step 2: D-Glucono-1,5-lactone 6-phosphate => 6-Phospho-D-gluconate. Reaction R02035. No gene is listed for this step.
Step 3: 6-Phospho-D-gluconate => D-Ribulose 5-phosphate. Reaction R01528 or R10221. No gene is listed for this step.
Step 4: D-Ribulose 5-phosphate <=> D-Xylulose 5-phosphate. Reaction R01529 (BXQ17_12860), as in step 4 of reaction sequence 1.
Step 5: From the product of step 3: D-Ribulose 5-phosphate <=> D-Ribose 5-phosphate. Reaction R01056 (BXQ17_10825), as in step 5 of reaction sequence 1.
Step 6: D-Ribose 5-phosphate + D-Xylulose 5-phosphate <=> Sedoheptulose 7-phosphate + D-Glyceraldehyde 3-phosphate. Reaction R01641 (BXQ17_03475, BXQ17_02360), as in step 3 of reaction sequence 1.
Step 7: Sedoheptulose 7-phosphate + D-Glyceraldehyde 3-phosphate <=> D-Erythrose 4-phosphate + D-Fructose 6-phosphate. Reaction R08575 (BXQ17_05170), as in step 2 of reaction sequence 1.
Step 8: D-Erythrose 4-phosphate + D-Xylulose 5-phosphate <=> D-Fructose 6-phosphate + D-Glyceraldehyde 3-phosphate. Reaction R01067 (BXQ17_03475, BXQ17_02360), as in step 1 of reaction sequence 1.
Step 9: D-Fructose 6-phosphate <=> alpha-D-Glucose 6-phosphate. alpha-D-Glucose 6-phosphate <=> D-Fructose 6-phosphate (R13199, EC 5.3.1.9). Catalysed by glucose-6-phosphate isomerase: BXQ17_09505.
Step 10: alpha-D-Glucose 6-phosphate <=> beta-D-Glucose 6-phosphate (R02739, EC 5.3.1.9). Catalysed by glucose-6-phosphate isomerase: BXQ17_09505.

## Reaction sequence 3 (genes listed for only part of it)
Step 1: D-Ribulose 5-phosphate + Formaldehyde <=> D-arabino-Hex-3-ulose 6-phosphate. Reaction R05338. No gene is listed for this step.
Step 2: D-arabino-Hex-3-ulose 6-phosphate <=> D-Fructose 6-phosphate. Reaction R05339. No gene is listed for this step.
Step 3: D-Fructose 6-phosphate => D-Fructose 1,6-bisphosphate. ATP + D-Fructose 6-phosphate <=> ADP + D-Fructose 1,6-bisphosphate (R00756, EC 2.7.1.11). Catalysed by 6-phosphofructokinase 1: BXQ17_00375.
Step 4: D-Fructose 1,6-bisphosphate <=> D-Glyceraldehyde 3-phosphate. D-Fructose 1,6-bisphosphate <=> Glycerone phosphate + D-Glyceraldehyde 3-phosphate (R01068, EC 4.1.2.13). Catalysed by fructose-bisphosphate aldolase, class II: BXQ17_08395.

## Further reactions
* 2-Dehydro-3-deoxy-6-phospho-D-gluconate <=> D-Glyceraldehyde 3-phosphate + Pyruvate (R05605, EC 4.1.2.14). Catalysed by 2-dehydro-3-deoxyphosphogluconate aldolase / (4S)-4-hydroxy-2-oxoglutarate aldolase: BXQ17_09995.
* D-Ribose 5-phosphate <=> 5-Phospho-alpha-D-ribose 1-diphosphate. ATP + D-Ribose 5-phosphate <=> AMP + 5-Phospho-alpha-D-ribose 1-diphosphate (R01049, EC 2.7.6.1). Catalysed by ribose-phosphate pyrophosphokinase: BXQ17_09650.
* 2-Dehydro-3-deoxy-D-gluconate => 2-Dehydro-3-deoxy-6-phospho-D-gluconate. ATP + 2-Dehydro-3-deoxy-D-gluconate <=> ADP + 2-Dehydro-3-deoxy-6-phospho-D-gluconate (R01541, EC 2.7.1.45). Catalysed by 2-dehydro-3-deoxygluconokinase: BXQ17_10000, BXQ17_10480.
* D-Glyceraldehyde 3-phosphate => 3-Phospho-D-glycerate. D-Glyceraldehyde 3-phosphate + NADP+ + H2O <=> 3-Phospho-D-glycerate + NADPH + H+ (R01058, EC 1.2.1.9). Catalysed by glyceraldehyde-3-phosphate dehydrogenase (NADP+): BXQ17_08665.
* D-Fructose 1,6-bisphosphate => D-Fructose 6-phosphate. D-Fructose 1,6-bisphosphate + H2O <=> D-Fructose 6-phosphate + Orthophosphate (R00762, EC 3.1.3.11). Catalysed by fructose-1,6-bisphosphatase I: BXQ17_12550.
* alpha-D-Glucose 6-phosphate <=> beta-D-Fructose 6-phosphate (R02740, EC 5.3.1.9). Catalysed by glucose-6-phosphate isomerase: BXQ17_09505.
* alpha-D-Ribose 1-phosphate <=> D-Ribose 5-phosphate (R01057, EC 5.4.2.2). Catalysed by phosphoglucomutase: BXQ17_05195.
* 2-Deoxy-D-ribose 5-phosphate <=> D-Glyceraldehyde 3-phosphate. 2-Deoxy-D-ribose 5-phosphate <=> D-Glyceraldehyde 3-phosphate + Acetaldehyde (R01066, EC 4.1.2.4). Catalysed by deoxyribose-phosphate aldolase: BXQ17_11420.

The pathway described above: Pentose phosphate pathway - Polaribacter sp. BM10
KEGG pathway pola00030
Class: Metabolism > Carbohydrate metabolism

The pentose phosphate pathway is a process of glucose turnover that produces NADPH as reducing equivalents and pentoses as essential parts of nucleotides. There are two different phases in the pathway. One is irreversible oxidative phase in which glucose-6P is converted to ribulose-5P by oxidative decarboxylation, and NADPH is generated. The other is reversible non-oxidative phase in which phosphorylated sugars are interconverted to generate xylulose-5P, ribulose-5P, and ribose-5P. Phosphoribosyl pyrophosphate (PRPP) formed from ribose-5P is an activated compound used in the biosynthesis of histidine and purine/pyrimidine nucleotides. This pathway map also shows the Entner-Doudoroff pathway where 6-P-gluconate is dehydrated and then cleaved into pyruvate and glyceraldehyde-3P.

## Modules complete in this genome
* PRPP biosynthesis, ribose-5P => PRPP (M00005)
* Pentose phosphate pathway, non-oxidative phase, fructose-6P => ribose-5P (M00007)
